Cardiolipin Biosynthesis CL(i-13:0/i-19:0/a-17:0/a-13:0)[rac] (SMP0525247)

Organism: Mus musculus
Category: Metabolite Pathway / Metabolic

Summary
Cardiolipin (CL) is an important component of the inner mitochondrial membrane where it constitutes about 20% of the total lipid composition. It is essential for the optimal function of numerous enzymes that are involved in mitochondrial energy metabolism (Wikipedia). Cardiolipin biosynthesis occurs mainly in the mitochondria, but there also exists an alternative synthesis route for CDP-diacylglycerol that takes place in the endoplasmic reticulum. This second route may supplement this pathway. All membrane-localized enzymes are coloured dark green in the image. First, dihydroxyacetone phosphate (or glycerone phosphate) from glycolysis is used by the cytosolic enzyme glycerol-3-phosphate dehydrogenase [NAD(+)] to synthesize sn-glycerol 3-phosphate. Second, the mitochondrial outer membrane enzyme glycerol-3-phosphate acyltransferase esterifies an acyl-group to the sn-1 position of sn-glycerol 3-phosphate to form 1-acyl-sn-glycerol 3-phosphate (lysophosphatidic acid or LPA). Third, the enzyme 1-acyl-sn-glycerol-3-phosphate acyltransferase converts LPA into phosphatidic acid (PA or 1,2-diacyl-sn-glycerol 3-phosphate) by esterifying an acyl-group to the sn-2 position of the glycerol backbone. PA is then transferred to the inner mitochondrial membrane to continue cardiolipin synthesis. Fourth, magnesium-dependent phosphatidate cytidylyltransferase catalyzes the conversion of PA into CDP-diacylglycerol. Fifth, CDP-diacylglycerol--glycerol-3-phosphate 3-phosphatidyltransferase synthesizes phosphatidylglycerophosphate (PGP). Sixth, phosphatidylglycerophosphatase and protein-tyrosine phosphatase dephosphorylates PGP to form phosphatidylglycerol (PG). Last, cardiolipin synthase catalyzes the synthesis of cardiolipin by transferring a phosphatidyl group from a second CDP-diacylglycerol to PG. It requires a divalent metal cation cofactor.

Proteins
Glycerol-3-phosphate dehydrogenase [NAD(+)], cytoplasmic (Gpd1, P13707); Glycerol-3-phosphate dehydrogenase [NAD(+)], cytoplasmic (Gpd1, Q5DTS5); 1-Acyl-sn-glycerol-3-phosphate acyltransferase epsilon (Agpat5, Q9D1E8); 1-acyl-sn-glycerol-3-phosphate acyltransferase epsilon (Agpat5, Q8CGN6); Phosphatidate cytidylyltransferase 2 (Cds2, Q99L43); Phosphatidate cytidylyltransferase 2 (Cds2, Q6NSU1); CDP-diacylglycerol--glycerol-3-phosphate 3-phosphatidyltransferase, mitochondrial (Pgs1, Q8BHF7); CDP-diacylglycerol--glycerol-3-phosphate 3-phosphatidyltransferase, mitochondrial (Pgs1, Q8R4R7); Phosphatidylglycerophosphatase and protein-tyrosine phosphatase 1 (Ptpmt1, Q66GT5); Phosphatidylglycerophosphatase and protein-tyrosine phosphatase 1 (Ptpmt1, Q9D622); Glycerol-3-phosphate acyltransferase; Cardiolipin synthase

Genes in the diagram
Gpam, Crls1

Metabolites
CDP-DG(a-17:0/a-13:0); CDP-DG(i-13:0/i-19:0); Coenzyme A; Cytidine monophosphate; Cytidine triphosphate; Dihydroxyacetone phosphate; Glycerol 3-phosphate; Hydrogen Ion; Isononadecanoyl-CoA; Isotridecanoyl-CoA; LysoPA(i-13:0/0:0); NAD; NADH; PA(i-13:0/i-19:0); PG(16:0/16:0); PGP(i-13:0/i-19:0); Phosphate; Pyrophosphate; Water

Reactions among these elements
1. Dihydroxyacetone phosphate + NADH => Glycerol 3-phosphate + NAD; enzyme: Glycerol-3-phosphate dehydrogenase [NAD(+)], cytoplasmic (Gpd1)
2. Isotridecanoyl-CoA + Glycerol 3-phosphate => Coenzyme A + LysoPA(i-13:0/0:0); enzyme: Glycerol-3-phosphate acyltransferase
3. LysoPA(i-13:0/0:0) + Isononadecanoyl-CoA => PA(i-13:0/i-19:0) + Coenzyme A; enzyme: 1-Acyl-sn-glycerol-3-phosphate acyltransferase epsilon
4. Cytidine triphosphate + PA(i-13:0/i-19:0) => Pyrophosphate + CDP-DG(i-13:0/i-19:0); enzyme: Phosphatidate cytidylyltransferase 2
5. CDP-DG(i-13:0/i-19:0) + Glycerol 3-phosphate => PGP(i-13:0/i-19:0) + Cytidine monophosphate; enzyme: CDP-diacylglycerol--glycerol-3-phosphate 3-phosphatidyltransferase, mitochondrial

References
PMID 3027100, PMID 3755721, PMID 3015943, PMID 1721057, PMID 16682971, PMID 16141072